One subsystem of AGORA2 Escherichia coli P0302293 10, a genome-scale metabolic model of Escherichia coli P0302293 10, version 2.01: 7 reactions and 10 genes.

- Acetyl-CoA + L-glutamate -> N-acetyl-L-glutamate(2-) + CoA + H+ in the cytosol. N-acetylglutamate synthase (EC 2.3.1.1), encoded by 1116079.3.3363_1.peg.
- N(2)-acetyl-L-ornithine + H2O <-> Acetate + Ornithine in the cytosol. Acetylornithine deacetylase, reversible (EC 3.5.1.14, 3.5.1.16), encoded by 1116079.3.1925_14.peg or 1116079.3.2317_10.peg or 1116079.3.3204_14.peg or 1116079.3.3890_8.peg.
- Carbamoyl phosphate + Ornithine <-> L-citrulline + H+ + phosphate in the cytosol. ornithine carbamoyltransferase (EC 2.1.3.3), encoded by 1116079.3.4803_21.peg.
- H+ + Ornithine -> CO2 + Putrescine in the cytosol. Ornithine Decarboxylase (EC 4.1.1.17), encoded by ECP030229310_RS06120 or ECP030229310_RS18685.
- S-Adenosylmethioninamine + Putrescine -> 5-Methylthioadenosine + H+ + Spermidine in the cytosol. Spermidine Synthase (EC 2.5.1.16), encoded by ECP030229310_RS03300.
- 2-acetamido-5-oxopentanoate + NADP+ + phosphate <-> N-acetyl-L-gamma-glutamyl phosphate(3-) + H+ + NADPH in the cytosol. N-acetyl-g-glutamyl-phosphate reductase (EC 1.2.1.38), encoded by 1116079.3.4512.peg.
- L-Glutamate 5-semialdehyde -> 1-Pyrroline-5-carboxylate + H2O + H+ in the cytosol. L-Glutamate 5-Semialdehyde Dehydratase (Spontaneous), no gene assigned.

Genes: 1116079.3.3363_1.peg, 1116079.3.1925_14.peg, 1116079.3.2317_10.peg, 1116079.3.3204_14.peg, 1116079.3.3890_8.peg, 1116079.3.4512.peg, 1116079.3.4803_21.peg, ECP030229310_RS06120, ECP030229310_RS18685, ECP030229310_RS03300

Subsystem: Urea cycle